Starch and sucrose metabolism in an organism or community that the file does not name
Subsystem of Model Exported from COBRA Toolbox (emilpaulitz/PCM), a genome-scale metabolic model of an organism or community that the file does not name. It holds 24 reactions and 34 genes.

reaction | equation | compartment | EC | gene rule | PMID
Phosphoglucomutase | beta-D-glucose 6-phosphate ⇌ Glucose 1-phosphate | chloroplast | 5.4.2.2 | ATAre_1_5G49760 | -
alpha-D-glucose 1,6-phosphomutase | 2 H+, proton + Glucose 1-phosphate ⇌ D-Glucose 6-phosphate | chloroplast | 5.4.2.2 | ATAre_1_5G49760 | -
D-glucose-6-phosphate aldose-ketose-isomerase | D-Glucose 6-phosphate ⇌ D-Fructose 6-phosphate | chloroplast | 5.3.1.9 | ATAre_1_4G31250 | -
UDP-glucose:D-fructose-6-phosphate 2-alpha-D-glucosyltransferase | UDP-Glucose + D-Fructose 6-phosphate → Uridine diphosphate + H+, proton + Sucrose 6'-phosphate | chloroplast | 2.4.1.14 | Potri.018G124700 or Potri.018G025100 or Potri.006G064300 or Potri.017G057800 or Potri.013G095500 or Potri.001G317600 | -
UDP-glucose:D-fructose 2-alpha-D-glucosyltransferase | UDP-Glucose + D-Fructose ⇌ Uridine diphosphate + H+, proton + Sucrose | chloroplast | 2.4.1.13 | At5g49190 | -
UDPG pyrophosphorylase | Uridine triphosphate + H+, proton + Glucose 1-phosphate ⇌ Diphosphate, Pyrophosphate + UDP-Glucose | chloroplast | 2.7.7.9 | ATAre_1_3G51000 | -
UDP-glucose:glycogen 4-alpha-D-glucosyltransferase | UDP-Glucose + Starch, X+1 glucose units → Uridine diphosphate + H+, proton + Starch, X+2 glucose units | chloroplast | 2.4.1.242 | ATAre_1_1G39020 | -
G1P adenylyltransferase | Adenosine 5-triphosphate + H+, proton + Glucose 1-phosphate → Diphosphate, Pyrophosphate + ADP-Glucose | chloroplast | 2.7.7.27 | (ATAre_1_1G14520 and At1g27680) or (ATAre_1_1G14520 and ATAre_1_2G21030) or (ATAre_1_1G14520 and ATAre_1_2G21030) or (ATAre_1_1G14520 and ATAre_1_5G26650) or (At1g27680 and ATAre_1_5G46480) or (ATAre_1_2G21030 and ATAre_1_5G46480) or (ATAre_1_2G21030 and ATAre_1_5G46480) or (ATAre_1_5G26650 and ATAre_1_5G46480) | -
starch synthase | H2O, water + ADP-Glucose → Adenosine 5-diphosphate + H+, proton + Starch, X+1 glucose units | chloroplast | 2.4.1.21 | ATAre_1_3G10200 or ATAre_1_4G25430 or ATAre_1_5G30830 | -
ATP:D-fructose 6-phosphotransferase | Adenosine 5-triphosphate + H+, proton + D-Fructose → Adenosine 5-diphosphate + D-Fructose 6-phosphate | chloroplast | 2.7.1.1, 2.7.1.4 | At1g66430 | -
starch synthase | ADP-Glucose + Starch, X+1 glucose units → Adenosine 5-diphosphate + H+, proton + Starch, X+2 glucose units | chloroplast | 2.4.1.21 | ATAre_1_3G10200 or ATAre_1_4G25430 or ATAre_1_5G30830 | -
starch synthase | ADP-Glucose + Starch, X+2 glucose units → Adenosine 5-diphosphate + H+, proton + Starch, X+3 glucose units | chloroplast | 2.4.1.21 | ATAre_1_3G10200 or ATAre_1_4G25430 or ATAre_1_5G30830 | -
amylase | H2O, water + Starch, X+3 glucose units → Maltose + Starch, X+1 glucose units | chloroplast | 3.2.1.1, 3.2.1.2 | (ATAre_1_1G61370 and At2g32290) or (ATAre_1_1G61370 and ATAre_1_3G32960) or (ATAre_1_1G61370 and ATAre_1_4G10630) or (ATAre_1_1G61370 and At4g15210) or (ATAre_1_1G61370 and At4g17090) or (ATAre_1_1G61370 and At5g18670) | -
disproportionating enzyme | Maltose + Starch, X+1 glucose units → Glucose + Starch, X+2 glucose units | chloroplast | 2.4.1.25 | ATAre_1_5G62550 | -
disproportionating enzyme | Maltose + Starch, X+2 glucose units → Glucose + Starch, X+3 glucose units | chloroplast | 2.4.1.25 | ATAre_1_5G62550 | -
disproportionating enzyme | 2 Starch, X+3 glucose units → Glucose + Starch, X+5 glucose units | chloroplast | 2.4.1.25 | ATAre_1_5G62550 | -
amylase | H2O, water + Starch, X+5 glucose units → Maltose + Starch, X+3 glucose units | chloroplast | 3.2.1.1, 3.2.1.2 | (ATAre_1_1G61370 and At2g32290) or (ATAre_1_1G61370 and ATAre_1_3G32960) or (ATAre_1_1G61370 and ATAre_1_4G10630) or (ATAre_1_1G61370 and At4g15210) or (ATAre_1_1G61370 and At4g17090) or (ATAre_1_1G61370 and At5g18670) | -
1,4-alpha-D-Glucan:orthophosphate alpha-D-glucosyltransferase | Orthophosphate + Starch, X+3 glucose units ⇌ Glucose 1-phosphate + Starch, X+2 glucose units | chloroplast | 3.2.1.1, 2.4.1.1 | ATAre_1_1G61370 | -
(starch) phosphorylase | Orthophosphate + Starch, X+2 glucose units → Glucose 1-phosphate + Starch, X+1 glucose units | chloroplast | 3.2.1.1, 2.4.1.1 | ATAre_1_1G61370 and At3g46970 | -
UDP-glucose:glycogen 4-alpha-D-glucosyltransferase | UDP-Glucose + Starch, X+2 glucose units → Uridine diphosphate + H+, proton + Starch, X+3 glucose units | chloroplast | 2.4.1.242 | ATAre_1_1G39020 | -
ADP-glucose glucose-1-phosphohydrolase | H2O, water + ADP-Glucose → Adenosine 5-monophosphate + 2 H+, proton + Glucose 1-phosphate | chloroplast | 3.6.1.21 | At4g11980 | -
sucrose glucohydrolase | H2O, water + Sucrose → Glucose + D-Fructose | chloroplast | 3.2.1.10, 3.2.1.20, 3.2.1.26, 3.2.1.48 | - | -
sucrose-6F-phosphate phosphohydrolase | H2O, water + Sucrose 6'-phosphate → Orthophosphate + 2 H+, proton + Sucrose | chloroplast | 3.1.3.24 | Potri.006G199800 or Potri.008G013300 or Potri.016G066100 | -
trehalose-6-phosphate phosphohydrolase | H2O, water + alpha,alpha'-Trehalose 6-phosphate → Orthophosphate + 2 H+, proton + alpha,alpha-Trehalose | chloroplast | 3.1.3.12 | A0AAN7RLJ0 | -